AGORA2 Ruminococcaceae nov ERR2221180: Ubiquinone and other terpenoid-quinone biosynthesis
Organism: Ruminococcaceae nov ERR2221180
14 reactions and 1 gene.

1. Chorismate pyruvate lyase (CHRPL), EC 4.1.3.40
   chorismate => 4-hydroxybenzoate + Pyruvate  (cytosol)

2. Hydroxybenzoate octaprenyltransferase (HBZOPT), EC 2.5.1.39
   4-hydroxybenzoate + all-trans-Octaprenyl diphosphate => 3-Octaprenyl-4-hydroxybenzoate + Diphosphate  (cytosol)

3. Octaprenyl-hydroxybenzoate decarboxylase (OPHBDC), EC 4.1.1.-
   3-Octaprenyl-4-hydroxybenzoate + H+ => 2-Octaprenylphenol + CO2  (cytosol)

4. 2-Octaprenylphenol hydroxylase (anaerobic) (OPHHX3)
   2-Octaprenylphenol + 2 ATP + 3 H2O + NAD+ => 2-Octaprenyl-6-hydroxyphenol + 2 ADP + 3 H+ + NADH + 2 phosphate  (cytosol)

5. 2-octaprenyl-6-hydroxyphenol methylase (OHPHM), EC 2.1.1.222, 2.1.1.64
   2-Octaprenyl-6-hydroxyphenol + S-Adenosyl-L-methionine => 2-Octaprenyl-6-methoxyphenol + S-Adenosyl-L-homocysteine + H+  (cytosol)

6. 2-octaprenyl-6-methoxyphenol hydroxylase (anaerobic) (OMPHHX3), EC 1.14.13.-
   2-Octaprenyl-6-methoxyphenol + 2 ATP + 3 H2O + NAD+ => 2-Octaprenyl-6-methoxy-1,4-benzoquinol + 2 ADP + 3 H+ + NADH + 2 phosphate  (cytosol)

7. 2-Octaprenyl-6-methoxy-benzoquinol methylase (OMBZLM), EC 2.1.1.201
   2-Octaprenyl-6-methoxy-1,4-benzoquinol + S-Adenosyl-L-methionine => 2-Octaprenyl-3-methyl-6-methoxy- 1,4-benzoquinol + S-Adenosyl-L-homocysteine + H+  (cytosol)

8. 2-Octaprenyl-3-methyl-6-methoxy-1,4-benzoquinol hydroxylase (anaerobic) (OMMBLHX3), EC 1.14.13.-
   2-Octaprenyl-3-methyl-6-methoxy- 1,4-benzoquinol + 2 ATP + 3 H2O + NAD+ => 2-Octaprenyl-3-methyl-5-hydroxy-6-methoxy-1,4-benzoquinol + 2 ADP + 3 H+ + NADH + 2 phosphate  (cytosol)

9. 3-Dimethylubiquinonol 3-methyltransferase (DMQMT), EC 2.1.1.64
   2-Octaprenyl-3-methyl-5-hydroxy-6-methoxy-1,4-benzoquinol + S-Adenosyl-L-methionine => S-Adenosyl-L-homocysteine + H+ + Ubiquinol-8  (cytosol)

10. S-adenosylmethione:2-demthylmenaquinone methyltransferase (menaquinone 7), reversed (AMMQT7rev), EC 2.1.1.163
   S-Adenosyl-L-homocysteine + H+ + Menaquinone 7 => 2-Demethylmenaquinone 7 + S-Adenosyl-L-methionine  (cytosol)

11. 1,4-dihydroxy-2-naphthoate polyprenyltransferase (DHNAOT7), EC 2.5.1.74
   2-Demethylmenaquinone 7 + CO2 + NADH + Diphosphate => 1,4-Dihydroxy-2-naphthoate + all-trans-Heptaprenyl diphosphate + NAD+  (cytosol)

12. 1,4-dihydroxy-2-naphthoate octaprenyltransferase (DHNAOT4), EC 2.5.1.74
   1,4-Dihydroxy-2-naphthoate + H+ + all-trans-Octaprenyl diphosphate => 2-Demethylmenaquinol 8 + CO2 + Diphosphate  (cytosol)

13. S-adenosylmethione:2-demthylmenaquinone methyltransferase (menaquinone 8) (AMMQT8)
   2-Demethylmenaquinone 8 + S-Adenosyl-L-methionine => S-Adenosyl-L-homocysteine + H+ + Menaquinone 8  (cytosol)
   Genes: ERR2221180.contigs.RAST.CDS.1445

14. 2-heptaprenyl-1,4-naphthoquinone methyltransferase (EC 2.1.1.163) (PHYQS), EC 2.1.1.-
   S-Adenosyl-L-methionine + Demethylphylloquinone <=> S-Adenosyl-L-homocysteine + H+ + phylloquinone  (cytosol)
   Genes: ERR2221180.contigs.RAST.CDS.1445